# Metabolic pathways - Spathaspora passalidarum (part 5 of 9)
KEGG pathway spaa01100
Organism: Spathaspora passalidarum (Eukaryotes > Fungi > Ascomycetes > Pichiomycetes)
Derived from the reference map by orthology, which does not show that the pathway is active here.

## Glutathione biosynthesis, glutamate => glutathione (module M00118, partly present)
Step 1: L-Glutamate <=> gamma-L-Glutamyl-L-cysteine. ATP + L-Glutamate + L-Cysteine <=> ADP + Orthophosphate + gamma-L-Glutamyl-L-cysteine (R00894, EC 6.3.2.2). Catalysed by glutamate---cysteine ligase catalytic subunit: SPAPADRAFT_58376.
Step 2: gamma-L-Glutamyl-L-cysteine <=> Glutathione. ATP + gamma-L-Glutamyl-L-cysteine + Glycine <=> ADP + Orthophosphate + Glutathione (R00497, EC 6.3.2.3). Catalysed by glutathione synthase: SPAPADRAFT_48974.

## Phosphatidylcholine (PC) biosynthesis, choline => PC (module M00090, partly present)
Step 1: Choline <=> Choline phosphate. ATP + Choline <=> ADP + Choline phosphate (R01021, EC 2.7.1.32). Catalysed by choline kinase: SPAPADRAFT_62195.
Step 2: Choline phosphate <=> CDP-choline. CTP + Choline phosphate <=> Diphosphate + CDP-choline (R01890, EC 2.7.7.15). Catalysed by choline-phosphate cytidylyltransferase: SPAPADRAFT_62569.
Step 3: CDP-choline <=> Phosphatidylcholine. Reaction R01321. No gene is listed for this step.

## Further reactions
  trans-Hex-2-enoyl-CoA <=> Hexanoyl-CoA. trans-Hex-2-enoyl-CoA + NADPH + H+ <=> Hexanoyl-CoA + NADP+ (R06985, EC 1.3.1.38). Catalysed by mitochondrial enoyl-[acyl-carrier protein] reductase / trans-2-enoyl-CoA reductase: SPAPADRAFT_61753, SPAPADRAFT_61769.
  trans-Oct-2-enoyl-CoA <=> Octanoyl-CoA. Octanoyl-CoA + NADP+ <=> trans-Oct-2-enoyl-CoA + NADPH + H+ (R03776, EC 1.3.1.38). Catalysed by mitochondrial enoyl-[acyl-carrier protein] reductase / trans-2-enoyl-CoA reductase: SPAPADRAFT_61753, SPAPADRAFT_61769.
  trans-Dec-2-enoyl-CoA <=> Decanoyl-CoA. Decanoyl-CoA + NADP+ <=> trans-Dec-2-enoyl-CoA + NADPH + H+ (R04753, EC 1.3.1.38). Catalysed by mitochondrial enoyl-[acyl-carrier protein] reductase / trans-2-enoyl-CoA reductase: SPAPADRAFT_61753, SPAPADRAFT_61769.
  2-trans-Dodecenoyl-CoA <=> Lauroyl-CoA. Lauroyl-CoA + NADP+ <=> 2-trans-Dodecenoyl-CoA + NADPH + H+ (R03856, EC 1.3.1.38). Catalysed by mitochondrial enoyl-[acyl-carrier protein] reductase / trans-2-enoyl-CoA reductase: SPAPADRAFT_61753, SPAPADRAFT_61769.
  trans-Tetradec-2-enoyl-CoA <=> Tetradecanoyl-CoA. Tetradecanoyl-CoA + NADP+ <=> trans-Tetradec-2-enoyl-CoA + NADPH + H+ (R03989, EC 1.3.1.38). Catalysed by mitochondrial enoyl-[acyl-carrier protein] reductase / trans-2-enoyl-CoA reductase: SPAPADRAFT_61753, SPAPADRAFT_61769.
  trans-Hexadec-2-enoyl-CoA <=> Palmitoyl-CoA. Palmitoyl-CoA + NADP+ <=> trans-Hexadec-2-enoyl-CoA + NADPH + H+ (R01278, EC 1.3.1.38). Catalysed by mitochondrial enoyl-[acyl-carrier protein] reductase / trans-2-enoyl-CoA reductase: SPAPADRAFT_61753, SPAPADRAFT_61769.
  Cycloartenol <=> 24-Methylidenecycloartanol. Cycloartenol + S-Adenosyl-L-methionine <=> 24-Methylidenecycloartanol + S-Adenosyl-L-homocysteine (R07481, EC 2.1.1.41). Catalysed by sterol 24-C-methyltransferase: SPAPADRAFT_62031.
  Obtusifoliol <=> 4alpha-Methyl-5alpha-ergosta-8,14,24(28)-trien-3beta-ol. Obtusifoliol + 3 [Reduced NADPH---hemoprotein reductase] + 3 Oxygen <=> 4alpha-Methyl-5alpha-ergosta-8,14,24(28)-trien-3beta-ol + Formate + 3 [Oxidized NADPH---hemoprotein reductase] + 4 H2O (R05731, EC 1.14.14.154). Catalysed by sterol 14alpha-demethylase: SPAPADRAFT_61116.
  4alpha-Methyl-5alpha-ergosta-8,14,24(28)-trien-3beta-ol <=> 4alpha-Methylfecosterol. 4alpha-Methyl-5alpha-ergosta-8,14,24(28)-trien-3beta-ol + NADPH + H+ <=> 4alpha-Methylfecosterol + NADP+ (R07483, EC 1.3.1.70). Catalysed by Delta14-sterol reductase: SPAPADRAFT_60137.
  Delta7-Avenasterol <=> 5-Dehydroavenasterol. Delta7-Avenasterol + 2 Ferrocytochrome b5 + Oxygen + 2 H+ <=> 5-Dehydroavenasterol + 2 Ferricytochrome b5 + 2 H2O (R07486, EC 1.14.19.20). Catalysed by Delta7-sterol 5-desaturase: ERG3.
  3-Oxopropanoate <=> 3-Hydroxypropanoate. 3-Hydroxypropanoate + NADP+ <=> 3-Oxopropanoate + NADPH + H+ (R09289, EC 1.1.1.-). Catalysed by 3-hydroxy acid dehydrogenase / malonic semialdehyde reductase: SPAPADRAFT_51980, SPAPADRAFT_62639.
  Lathosterol <=> 7-Dehydrocholesterol. Lathosterol + 2 Ferrocytochrome b5 + Oxygen + 2 H+ <=> 7-Dehydrocholesterol + 2 Ferricytochrome b5 + 2 H2O (R07215, EC 1.14.19.20). Catalysed by Delta7-sterol 5-desaturase: ERG3.
  OPC8-CoA <=> trans-2-Enoyl-OPC8-CoA. OPC8-CoA + FAD <=> trans-2-Enoyl-OPC8-CoA + FADH2 (R07888, EC 1.3.3.6). Catalysed by acyl-CoA oxidase: SPAPADRAFT_154610, SPAPADRAFT_62009.
  3-Oxo-OPC8-CoA <=> OPC6-CoA. OPC6-CoA + Acetyl-CoA <=> CoA + 3-Oxo-OPC8-CoA (R07891, EC 2.3.1.16). Catalysed by acetyl-CoA acyltransferase 1: SPAPADRAFT_137004, SPAPADRAFT_60040, SPAPADRAFT_61847.
  OPC6-CoA <=> trans-2-Enoyl-OPC6-CoA. OPC6-CoA + FAD <=> trans-2-Enoyl-OPC6-CoA + FADH2 (R07892, EC 1.3.3.6). Catalysed by acyl-CoA oxidase: SPAPADRAFT_154610, SPAPADRAFT_62009.
  3-Oxo-OPC6-CoA <=> OPC4-CoA. OPC4-CoA + Acetyl-CoA <=> CoA + 3-Oxo-OPC6-CoA (R07895, EC 2.3.1.16). Catalysed by acetyl-CoA acyltransferase 1: SPAPADRAFT_137004, SPAPADRAFT_60040, SPAPADRAFT_61847.
  OPC4-CoA <=> trans-2-Enoyl-OPC4-CoA. OPC4-CoA + FAD <=> trans-2-Enoyl-OPC4-CoA + FADH2 (R07896, EC 1.3.3.6). Catalysed by acyl-CoA oxidase: SPAPADRAFT_154610, SPAPADRAFT_62009.
  3-Oxo-OPC4-CoA <=> (+)-7-Isojasmonic acid CoA. (+)-7-Isojasmonic acid CoA + Acetyl-CoA <=> CoA + 3-Oxo-OPC4-CoA (R07899, EC 2.3.1.16). Catalysed by acetyl-CoA acyltransferase 1: SPAPADRAFT_137004, SPAPADRAFT_60040, SPAPADRAFT_61847.
  Pyruvate <=> Oxaloacetate. ATP + Pyruvate + HCO3- <=> ADP + Orthophosphate + Oxaloacetate (R00344, EC 6.4.1.1). Catalysed by pyruvate carboxylase: PYC1 (SPAPADRAFT_131550).
  2-Oxoglutarate <=> L-Glutamate. L-Glutamate + NADP+ + H2O <=> 2-Oxoglutarate + Ammonia + NADPH + H+ (R00248, EC 1.4.1.4). Catalysed by glutamate dehydrogenase (NADP+): GDH3 (SPAPADRAFT_146969).
  D-Erythrose 4-phosphate + Glycerone phosphate <=> Sedoheptulose 1,7-bisphosphate. Sedoheptulose 1,7-bisphosphate <=> Glycerone phosphate + D-Erythrose 4-phosphate (R01829, EC 4.1.2.13). Catalysed by fructose-bisphosphate aldolase, class II: FBA1.
  Dolichyl phosphate D-mannose + [Protein]-L-serine <=> (Man)1 (Ser/Thr)1. Dolichyl phosphate D-mannose + [Protein]-L-serine <=> Dolichyl phosphate + G13027 (R07620, EC 2.4.1.109). Catalysed by dolichyl-phosphate-mannose-protein mannosyltransferase: SPAPADRAFT_131790, SPAPADRAFT_137353, SPAPADRAFT_54076, SPAPADRAFT_62391, SPAPADRAFT_68774.
  5-Oxopentanoate <=> Glutarate. 5-Oxopentanoate + NAD+ + H2O <=> Glutarate + NADH + H+ (R02401, EC 1.2.1.20). Catalysed by succinate-semialdehyde dehydrogenase / glutarate-semialdehyde dehydrogenase: SPAPADRAFT_58029, SPAPADRAFT_62254.
  L-Glutamate <=> L-Glutamyl-tRNA(Glu). tRNA(Glu) + L-Glutamate + ATP <=> L-Glutamyl-tRNA(Glu) + Diphosphate + AMP (R05578, EC 6.1.1.17). Catalysed by glutamyl-tRNA synthetase: SPAPADRAFT_135245, SPAPADRAFT_63719.
  Malonyl-[acp] methyl ester <=> 3-Ketoglutaryl-[acp] methyl ester. Malonyl-[acp] methyl ester + Malonyl-[acyl-carrier protein] <=> 3-Ketoglutaryl-[acp] methyl ester + CO2 + Acyl-carrier protein (R10115, EC 2.3.1.179). Catalysed by 3-oxoacyl-[acyl-carrier-protein] synthase II: SPAPADRAFT_61968.
  Glutaryl-[acp] methyl ester <=> 3-Ketopimeloyl-[acp] methyl ester. Glutaryl-[acp] methyl ester + Malonyl-[acyl-carrier protein] <=> 3-Ketopimeloyl-[acp] methyl ester + CO2 + Acyl-carrier protein (R10119, EC 2.3.1.179). Catalysed by 3-oxoacyl-[acyl-carrier-protein] synthase II: SPAPADRAFT_61968.
  5-Methoxy-2-methyl-3-(all-trans-polyprenyl)benzene-1,4-diol <=> 3-Demethylubiquinol. 5-Methoxy-2-methyl-3-(all-trans-polyprenyl)benzene-1,4-diol + Reduced acceptor + Oxygen <=> 3-Demethylubiquinol + Acceptor + H2O (R12067, EC 1.14.99.60). Catalysed by 3-demethoxyubiquinol 3-hydroxylase: SPAPADRAFT_61134.
  D-Glucuronate <=> L-Gulonate. L-Gulonate + NADP+ <=> D-Glucuronate + NADPH + H+ (R01481, EC 1.1.1.2). Catalysed by alcohol dehydrogenase (NADP+): ADH6 (SPAPADRAFT_63283).
  Xylitol <=> D-Xylulose. Xylitol + NAD+ <=> D-Xylulose + NADH + H+ (R01896, EC 1.1.1.9). Catalysed by D-xylulose reductase: XYL2.1 (SPAPADRAFT_59053), XYL2.2 (SPAPADRAFT_59888).
  D-Xylulose <=> D-Xylulose 5-phosphate. ATP + D-Xylulose <=> ADP + D-Xylulose 5-phosphate (R01639, EC 2.7.1.17). Catalysed by xylulokinase: XKS1 (SPAPADRAFT_58903).
  (2S,3R)-3-Hydroxybutane-1,2,3-tricarboxylate <=> Succinate. (2S,3R)-3-Hydroxybutane-1,2,3-tricarboxylate <=> Pyruvate + Succinate (R00409, EC 4.1.3.30). Catalysed by isocitrate/methylisocitrate lyase: ICL1.
  L-Leucine <=> 4-Methyl-2-oxopentanoate. L-Leucine + 2-Oxoglutarate <=> 4-Methyl-2-oxopentanoate + L-Glutamate (R01090, EC 2.6.1.42). Catalysed by branched-chain amino acid aminotransferase: BAT2, BAT22.
  3-Methylbutanoyl-CoA <=> 3-Methylcrotonyl-CoA. 3-Methylbutanoyl-CoA + FAD <=> 3-Methylcrotonyl-CoA + FADH2 (R04095, EC 1.3.8.7). Catalysed by acyl-CoA dehydrogenase: SPAPADRAFT_134579.
  D-Fructose 6-phosphate <=> D-Mannose 6-phosphate. D-Mannose 6-phosphate <=> D-Fructose 6-phosphate (R00772, EC 5.3.1.8). Catalysed by mannose-6-phosphate isomerase: SPAPADRAFT_54818.
  Oxaloacetate <=> L-Aspartate. L-Aspartate + 2-Oxoglutarate <=> Oxaloacetate + L-Glutamate (R00355, EC 2.6.1.1). Catalysed by aspartate aminotransferase, cytoplasmic: AAT2, SPAPADRAFT_62672; aspartate aminotransferase, mitochondrial: SPAPADRAFT_60646.
  Pyruvate <=> L-Alanine. L-Alanine + 2-Oxoglutarate <=> Pyruvate + L-Glutamate (R00258, EC 2.6.1.2). Catalysed by alanine transaminase: SPAPADRAFT_140897.
  Acetate <=> Acetyl-CoA. ATP + Acetate + CoA <=> AMP + Diphosphate + Acetyl-CoA (R00235, EC 6.2.1.1). Catalysed by acetyl-CoA synthetase: ACS2 (SPAPADRAFT_130864), ACS1 (SPAPADRAFT_135964).
  2-Oxo-3-hydroxy-4-phosphobutanoate <=> O-Phospho-4-hydroxy-L-threonine. O-Phospho-4-hydroxy-L-threonine + 2-Oxoglutarate <=> 2-Oxo-3-hydroxy-4-phosphobutanoate + L-Glutamate (R05085, EC 2.6.1.52). Catalysed by phosphoserine aminotransferase: SPAPADRAFT_60393.
  Pyridoxine phosphate <=> Pyridoxal phosphate. Pyridoxine phosphate + Oxygen <=> Hydrogen peroxide + Pyridoxal phosphate (R00278, EC 1.4.3.5). Catalysed by pyridoxamine 5'-phosphate oxidase: SPAPADRAFT_63482, SPAPADRAFT_70362.
  2-trans,6-trans-Farnesal <=> Farnesoic acid. 2-trans,6-trans-Farnesal + NAD+ + H2O <=> Farnesoic acid + NADH + H+ (R08146, EC 1.2.1.3). Catalysed by aldehyde dehydrogenase (NAD+): ALD5, SPAPADRAFT_52905, ALD7, ALD2.
  8-Amino-7-oxononanoate <=> 7,8-Diaminononanoate. S-Adenosyl-L-methionine + 8-Amino-7-oxononanoate <=> S-Adenosyl-4-methylthio-2-oxobutanoate + 7,8-Diaminononanoate (R03231, EC 2.6.1.62). Catalysed by adenosylmethionine---8-amino-7-oxononanoate aminotransferase: SPAPADRAFT_149605.
  Dethiobiotin <=> Biotin. Dethiobiotin + Sulfur donor + 2 S-Adenosyl-L-methionine + 2 e- + 2 H+ <=> Biotin + 2 L-Methionine + 2 5'-Deoxyadenosine (R01078, EC 2.8.1.6). Catalysed by biotin synthase: SPAPADRAFT_69759.
  L-Threonine <=> 2-Oxobutanoate. L-Threonine <=> 2-Oxobutanoate + Ammonia (R00996, EC 4.3.1.19). Catalysed by threonine dehydratase: SPAPADRAFT_60391; L-serine/L-threonine ammonia-lyase: SPAPADRAFT_50409, SPAPADRAFT_62338.
  (Gal)1 (GlcNAc)2 (S)1 <=> (Gal)1 (GlcNAc)1 (S)1. G13074 + H2O <=> G01391 + N-Acetyl-D-glucosamine (R07809, EC 3.2.1.52). Catalysed by hexosaminidase: SPAPADRAFT_61209.
  (Gal)1 (GlcNAc)2 (S)2 <=> (Gal)1 (GlcNAc)1 (S)1. G13073 + H2O <=> G01391 + N-Acetyl-D-glucosamine 6-sulfate (R07810, EC 3.2.1.52). Catalysed by hexosaminidase: SPAPADRAFT_61209.
  Ammonia <=> L-Glutamine. ATP + L-Glutamate + Ammonia <=> ADP + Orthophosphate + L-Glutamine (R00253, EC 6.3.1.2). Catalysed by glutamine synthetase: GLN1 (SPAPADRAFT_49262).
  (2R)-3-Sulfolactate <=> 3-Sulfopyruvate. (2R)-3-Sulfolactate + NAD+ <=> 3-Sulfopyruvate + NADH + H+ (R07136, EC 1.1.1.37). Catalysed by malate dehydrogenase: SPAPADRAFT_58279, SPAPADRAFT_59988, SPAPADRAFT_60080.
  3-(4-Hydroxyphenyl)pyruvate <=> Homogentisate. 3-(4-Hydroxyphenyl)pyruvate + Oxygen <=> Homogentisate + CO2 (R02521, EC 1.13.11.27). Catalysed by 4-hydroxyphenylpyruvate dioxygenase: SPAPADRAFT_150722.
  O-Phospho-L-homoserine <=> L-Threonine. O-Phospho-L-homoserine + H2O <=> L-Threonine + Orthophosphate (R01466, EC 4.2.3.1). Catalysed by threonine synthase: SPAPADRAFT_61210.
  (GlcNAc)2 (Man)5 (Asn)1 => (GlcNAc)2 (Man)9 (Asn)1. GDP-D-mannose + G10694 <=> GDP + G01813 (R08599, EC 2.4.1.232). Catalysed by alpha 1,6-mannosyltransferase: SPAPADRAFT_143242, SPAPADRAFT_143660, SPAPADRAFT_143760, OCH1 (SPAPADRAFT_155280), SPAPADRAFT_49565, SPAPADRAFT_52588, SPAPADRAFT_53501, SPAPADRAFT_59962, SPAPADRAFT_61486, SPAPADRAFT_62316, SPAPADRAFT_62531, SPAPADRAFT_72461.
  L-Serine <=> Pyruvate. L-Serine <=> Pyruvate + Ammonia (R00220, EC 4.3.1.17, 4.3.1.19). Catalysed by threonine dehydratase: SPAPADRAFT_60391; L-serine/L-threonine ammonia-lyase: SPAPADRAFT_50409, SPAPADRAFT_62338.
  dTDP-glucose <=> dTDP-4-oxo-6-deoxy-D-glucose. dTDP-glucose <=> dTDP-4-oxo-6-deoxy-D-glucose + H2O (R06513, EC 4.2.1.46). Catalysed by dTDP-glucose 4,6-dehydratase: GAL102 (SPAPADRAFT_132097).
  S-(Hercyn-2-yl)-L-cysteine S-oxide <=> Ergothioneine. S-(Hercyn-2-yl)-L-cysteine S-oxide + Reduced acceptor <=> Ergothioneine + Pyruvate + Ammonia + Acceptor (R11023, EC 4.4.1.36). Catalysed by hercynylcysteine S-oxide lyase: SPAPADRAFT_53204.
  N-Acetyl-alpha-D-galactosamine 1-phosphate <=> UDP-N-acetyl-D-galactosamine. UTP + N-Acetyl-alpha-D-galactosamine 1-phosphate <=> Diphosphate + UDP-N-acetyl-D-galactosamine (R10183, EC 2.7.7.83). Catalysed by UDP-N-acetylglucosamine/UDP-N-acetylgalactosamine diphosphorylase: SPAPADRAFT_62941.
  Testosterone <=> Dihydrotestosterone. Dihydrotestosterone + NADP+ <=> Testosterone + NADPH + H+ (R02497, EC 1.3.1.22). Catalysed by 3-oxo-5-alpha-steroid 4-dehydrogenase 3 / polyprenol reductase: SPAPADRAFT_60183.
  S-Adenosyl-L-homocysteine <=> L-Homocysteine. S-Adenosyl-L-homocysteine + H2O <=> Adenosine + L-Homocysteine (R00192, EC 3.13.2.1). Catalysed by adenosylhomocysteinase: SPAPADRAFT_63004.
  Glycerone <=> Glycerone phosphate. ATP + Glycerone <=> ADP + Glycerone phosphate (R01011, EC 2.7.1.29). Catalysed by triose/dihydroxyacetone kinase / FAD-AMP lyase (cyclizing): SPAPADRAFT_139806, SPAPADRAFT_151697, SPAPADRAFT_72612.
  N4-Acetylaminobutanal <=> 4-Acetamidobutanoate. N4-Acetylaminobutanal + NAD+ + H2O <=> 4-Acetamidobutanoate + NADH + H+ (R05050, EC 1.2.1.3). Catalysed by aldehyde dehydrogenase (NAD+): ALD5, SPAPADRAFT_52905, ALD7, ALD2.
  D-erythro-3-Methylmalate <=> 2-Oxobutanoate. 2-Oxobutanoate + CO2 + NADH + H+ <=> D-erythro-3-Methylmalate + NAD+ (R00994, EC 1.1.1.85). Catalysed by 3-isopropylmalate dehydrogenase: SPAPADRAFT_63812.
  Catechol <=> cis,cis-Muconate. Catechol + Oxygen <=> cis,cis-Muconate (R00817, EC 1.13.11.1). Catalysed by catechol 1,2-dioxygenase: SPAPADRAFT_53661.
  2,5-Dioxopentanoate <=> 2-Oxoglutarate. 2,5-Dioxopentanoate + NADP+ + H2O <=> 2-Oxoglutarate + NADPH + H+ (R00264, EC 1.2.1.3). Catalysed by aldehyde dehydrogenase (NAD+): ALD5, SPAPADRAFT_52905, ALD7, ALD2.
  5-(2-Hydroxyethyl)-4-methylthiazole <=> 4-Methyl-5-(2-phosphooxyethyl)thiazole. ATP + 5-(2-Hydroxyethyl)-4-methylthiazole <=> ADP + 4-Methyl-5-(2-phosphooxyethyl)thiazole (R04448, EC 2.7.1.50). Catalysed by thiamine-phosphate diphosphorylase / hydroxyethylthiazole kinase: SPAPADRAFT_140906.
  4-Amino-5-hydroxymethyl-2-methylpyrimidine <=> 4-Amino-2-methyl-5-(phosphooxymethyl)pyrimidine. ATP + 4-Amino-5-hydroxymethyl-2-methylpyrimidine <=> ADP + 4-Amino-2-methyl-5-(phosphooxymethyl)pyrimidine (R03471, EC 2.7.1.49). Catalysed by hydroxymethylpyrimidine/phosphomethylpyrimidine kinase / thiaminase: SPAPADRAFT_60829.
  4-Amino-5-hydroxymethyl-2-methylpyrimidine diphosphate + 4-Methyl-5-(2-phosphooxyethyl)thiazole <=> Thiamin monophosphate. 4-Amino-5-hydroxymethyl-2-methylpyrimidine diphosphate + 4-Methyl-5-(2-phosphooxyethyl)thiazole <=> Diphosphate + Thiamin monophosphate (R03223, EC 2.5.1.3). Catalysed by thiamine-phosphate diphosphorylase / hydroxyethylthiazole kinase: SPAPADRAFT_140906.
  1D-myo-Inositol 1,3,4,6-tetrakisphosphate <=> 1D-myo-Inositol 1,3,4,5,6-pentakisphosphate. ATP + 1D-myo-Inositol 1,3,4,6-tetrakisphosphate <=> ADP + 1D-myo-Inositol 1,3,4,5,6-pentakisphosphate (R03478, EC 2.7.1.140). Catalysed by inositol-polyphosphate multikinase: SPAPADRAFT_137738.
  1D-myo-Inositol 1,3,4,5,6-pentakisphosphate <=> Phytic acid. Phytic acid + ADP <=> 1D-myo-Inositol 1,3,4,5,6-pentakisphosphate + ATP (R05202, EC 2.7.1.158). Catalysed by inositol-pentakisphosphate 2-kinase: SPAPADRAFT_131921.
  L-Arogenate <=> L-Phenylalanine. L-Arogenate <=> L-Phenylalanine + H2O + CO2 (R00691, EC 4.2.1.51). Catalysed by prephenate dehydratase: SPAPADRAFT_61899.
  L-Glutamate 5-semialdehyde <=> L-Glutamate. L-Glutamate 5-semialdehyde + NADP+ + H2O <=> L-Glutamate + NADPH + H+ (R13148, EC 1.2.1.88). Catalysed by 1-pyrroline-5-carboxylate dehydrogenase: SPAPADRAFT_63037.
  myo-Inositol <=> D-Glucuronate. myo-Inositol + Oxygen <=> D-Glucuronate + H2O (R01184, EC 1.13.99.1). Catalysed by inositol oxygenase: SPAPADRAFT_138355.
  O-Acetyl-L-serine + Hydrogen sulfide <=> L-Cysteine. O-Acetyl-L-serine + Hydrogen sulfide <=> L-Cysteine + Acetate (R00897, EC 2.5.1.47). Catalysed by cysteine synthase: SPAPADRAFT_143060, SPAPADRAFT_63800; O-acetylhomoserine/O-acetylserine sulfhydrylase: SPAPADRAFT_62537.
  N-Acylsphingosine <=> Glucosylceramide. UDP-glucose + N-Acylsphingosine <=> UDP + Glucosylceramide (R01497, EC 2.4.1.80). Catalysed by ceramide glucosyltransferase: SPAPADRAFT_62607.
  Hexadecanoic acid <=> Palmitoyl-CoA. ATP + Hexadecanoic acid + CoA <=> AMP + Palmitoyl-CoA + Diphosphate (R01280, EC 6.2.1.3). Catalysed by long-chain-fatty-acid---CoA ligase: FAA24 (SPAPADRAFT_140961), SPAPADRAFT_144520, SPAPADRAFT_50773, SPAPADRAFT_59091, SPAPADRAFT_62114.
  Ubiquinone + NADH + H+ => Ubiquinol + NAD+. Ubiquinone + NADH + H+ + 4 H+ <=> Ubiquinol + NAD+ + 4 H+ (R11945, EC 7.1.1.2). Catalysed by NADH dehydrogenase (ubiquinone) Fe-S protein 1: SPAPADRAFT_48852; NADH dehydrogenase (ubiquinone) Fe-S protein 2: SPAPADRAFT_63571; NADH dehydrogenase (ubiquinone) Fe-S protein 3: SPAPADRAFT_56212; NADH dehydrogenase (ubiquinone) Fe-S protein 7: SPAPADRAFT_62405; NADH dehydrogenase (ubiquinone) Fe-S protein 8: SPAPADRAFT_61419; NADH dehydrogenase (ubiquinone) flavoprotein 1: SPAPADRAFT_60356; NADH dehydrogenase (ubiquinone) flavoprotein 2: SPAPADRAFT_60931.
  Ubiquinone + Succinate <=> Ubiquinol + Fumarate (R13223, EC 1.3.5.1). Catalysed by succinate dehydrogenase (ubiquinone) flavoprotein subunit: SPAPADRAFT_145961, SPAPADRAFT_58964; succinate dehydrogenase (ubiquinone) iron-sulfur subunit: SPAPADRAFT_59621.
  D-Ribose 5-phosphate <=> 5-Phospho-alpha-D-ribose 1-diphosphate. ATP + D-Ribose 5-phosphate <=> AMP + 5-Phospho-alpha-D-ribose 1-diphosphate (R01049, EC 2.7.6.1). Catalysed by ribose-phosphate pyrophosphokinase: SPAPADRAFT_60446, SPAPADRAFT_60624, SPAPADRAFT_61022, SPAPADRAFT_62611.
  (Glc)3 (GlcNAc)2 (Man)9 (PP-Dol)1 + Protein asparagine <=> Dolichyl diphosphate + (Glc)3 (GlcNAc)2 (Man)9 (Asn)1. Protein asparagine + G00008 <=> Dolichyl diphosphate + G00009 (R05976, EC 2.4.99.18). Catalysed by dolichyl-diphosphooligosaccharide---protein glycosyltransferase: SPAPADRAFT_60570; dolichyl-diphosphooligosaccharide---protein glycosyltransferase subunit 1 (ribophorin I): SPAPADRAFT_61826; dolichyl-diphosphooligosaccharide---protein glycosyltransferase subunit 2 (ribophorin II): SPAPADRAFT_58049; dolichyl-diphosphooligosaccharide---protein glycosyltransferase subunit DAD1/OST2: SPAPADRAFT_60106; dolichyl-diphosphooligosaccharide---protein glycosyltransferase subunit 3/6: SPAPADRAFT_62344, SPAPADRAFT_63047; dolichyl-diphosphooligosaccharide---protein glycosyltransferase subunit DDOST/WBP1: SPAPADRAFT_58463.
  ADP + Orthophosphate <=> ATP + H2O. ATP + H2O <=> ADP + Orthophosphate (R00086, EC 3.6.1.5). Catalysed by Golgi apyrase: SPAPADRAFT_61967, SPAPADRAFT_69800.
  D-Ribose 5-phosphate + D-Glyceraldehyde 3-phosphate + L-Glutamine <=> Pyridoxal phosphate. D-Ribose 5-phosphate + D-Glyceraldehyde 3-phosphate + L-Glutamine <=> Pyridoxal phosphate + L-Glutamate + 3 H2O + Orthophosphate (R10089, EC 4.3.3.6). Catalysed by pyridoxal 5'-phosphate synthase pdxS subunit: PDX1 (SPAPADRAFT_47954); pyridoxal 5'-phosphate synthase pdxT subunit: SPAPADRAFT_58017.
  2-Oxoadipate <=> Glutaryl-CoA. 2-Oxoadipate + CoA + NAD+ <=> Glutaryl-CoA + CO2 + NADH + H+ (R01933, EC 1.2.1.-). Catalysed by dihydrolipoyl dehydrogenase: SPAPADRAFT_59335; 2-oxoglutarate dehydrogenase E2 component (dihydrolipoamide succinyltransferase): SPAPADRAFT_59334.
  Malonyl-[acyl-carrier protein] + Hexadecanoyl-[acp] <=> 3-Oxostearoyl-[acp]. Hexadecanoyl-[acp] + Malonyl-[acyl-carrier protein] <=> 3-Oxostearoyl-[acp] + Acyl-carrier protein + CO2 (R07762, EC 2.3.1.179, 2.3.1.199). Catalysed by 3-oxoacyl-[acyl-carrier-protein] synthase II: SPAPADRAFT_61968; fatty acid elongase 2: SPAPADRAFT_61610; fatty acid elongase 3: SPAPADRAFT_60817.
  Hexadecanoic acid <=> Palmitoyl-CoA. Palmitoyl-CoA + H2O <=> CoA + Hexadecanoic acid (R01274, EC 3.1.2.22). Catalysed by palmitoyl-protein thioesterase: SPAPADRAFT_60380.
  Retinol <=> Retinal. Retinol + NAD+ <=> Retinal + NADH + H+ (R02124, EC 1.1.1.1). Catalysed by S-(hydroxymethyl)glutathione dehydrogenase / alcohol dehydrogenase: SPAPADRAFT_48840; alcohol dehydrogenase, propanol-preferring: SPAPADRAFT_59873, SPAPADRAFT_60450, ADH1 (SPAPADRAFT_68326).
  CoA <=> Acyl-carrier protein. CoA + Apo-[acyl-carrier protein] <=> Adenosine 3',5'-bisphosphate + Acyl-carrier protein (R01625, EC 2.7.8.7, 2.7.8.-). Catalysed by holo-[acyl-carrier protein] synthase: SPAPADRAFT_141867; 4'-phosphopantetheinyl transferase: SPAPADRAFT_59617.
  Hexadecanoyl-[acp] <=> Palmitoyl-CoA. Hexadecanoyl-[acp] + CoA <=> Palmitoyl-CoA + Acyl-carrier protein (R10700, EC 2.3.1.86). Catalysed by fatty acid synthase subunit beta, fungi type: SPAPADRAFT_138494.
  Malonyl-CoA <=> Very-long-chain 3-oxoacyl-CoA. Very-long-chain acyl-CoA + Malonyl-CoA <=> Very-long-chain 3-oxoacyl-CoA + CO2 + CoA (R10825, EC 2.3.1.199). Catalysed by fatty acid elongase 2: SPAPADRAFT_61610; fatty acid elongase 3: SPAPADRAFT_60817.
  Acetoacetyl-CoA <=> Acetoacetate. Succinyl-CoA + Acetoacetate <=> Succinate + Acetoacetyl-CoA (R00410, EC 2.8.3.5). Catalysed by 3-oxoacid CoA-transferase: SPAPADRAFT_135604.
  Episterol <=> 5,7,24(28)-Ergostatrienol. Episterol + 2 Ferrocytochrome b5 + Oxygen + 2 H+ <=> 5,7,24(28)-Ergostatrienol + 2 Ferricytochrome b5 + 2 H2O (R07505). Catalysed by Delta7-sterol 5-desaturase: ERG3.
  Carnosine <=> beta-Alanyl-N(pi)-methyl-L-histidine. S-Adenosyl-L-methionine + Carnosine <=> S-Adenosyl-L-homocysteine + beta-Alanyl-N(pi)-methyl-L-histidine (R02144, EC 2.1.1.22). Catalysed by carnosine N-methyltransferase: SPAPADRAFT_148110.
  3-Oxopropanoate <=> beta-Alanine. beta-Alanine + 2-Oxoglutarate <=> 3-Oxopropanoate + L-Glutamate (R00908, EC 2.6.1.19). Catalysed by 4-aminobutyrate aminotransferase / (S)-3-amino-2-methylpropionate transaminase: SPAPADRAFT_60754, SPAPADRAFT_60855.
  Propanoyl-CoA <=> 2-Methylacetoacetyl-CoA. Propanoyl-CoA + Acetyl-CoA <=> CoA + 2-Methylacetoacetyl-CoA (R00927, EC 2.3.1.16). Catalysed by acetyl-CoA acyltransferase 1: SPAPADRAFT_137004, SPAPADRAFT_60040, SPAPADRAFT_61847.
  L-Glutamate <=> L-Glutamine. L-Glutamine + H2O <=> L-Glutamate + Ammonia (R00256, EC 6.3.5.5). Catalysed by carbamoyl-phosphate synthase large subunit: SPAPADRAFT_54618; carbamoyl-phosphate synthase small subunit: SPAPADRAFT_62632; carbamoyl-phosphate synthase / aspartate carbamoyltransferase: SPAPADRAFT_49095.
  2-Oxoglutaramate <=> 2-Oxoglutarate. 2-Oxoglutaramate + H2O <=> 2-Oxoglutarate + Ammonia (R00269, EC 3.5.1.3). Catalysed by omega-amidase: SPAPADRAFT_55849.
  2-Oxoglutarate <=> L-Glutamate. 2 L-Glutamate + NAD+ <=> L-Glutamine + 2-Oxoglutarate + NADH + H+ (R00093, EC 1.4.1.14). Catalysed by glutamate synthase (NADH): GLT1 (SPAPADRAFT_141734).
  L-Glutamate <=> (S)-1-Pyrroline-5-carboxylate. (S)-1-Pyrroline-5-carboxylate + NAD+ + 2 H2O <=> L-Glutamate + NADH + H+ (R00707, EC 1.2.1.88). Catalysed by 1-pyrroline-5-carboxylate dehydrogenase: SPAPADRAFT_63037.
  2-Oxoglutarate <=> L-Glutamate. L-Glutamate + NAD+ + H2O <=> 2-Oxoglutarate + Ammonia + NADH + H+ (R00243, EC 1.4.1.2). Catalysed by glutamate dehydrogenase: SPAPADRAFT_49933.
  Glycine + 2-Oxoglutarate <=> Glyoxylate + L-Glutamate. Glycine + H2O + Oxygen <=> Glyoxylate + Ammonia + Hydrogen peroxide (R00366, EC 1.4.3.3). Catalysed by D-amino-acid oxidase: SPAPADRAFT_55523, SPAPADRAFT_58036, SPAPADRAFT_58710.
  (4R)-4-Hydroxy-2-oxoglutarate <=> L-erythro-4-Hydroxyglutamate. L-erythro-4-Hydroxyglutamate + 2-Oxoglutarate <=> (4R)-4-Hydroxy-2-oxoglutarate + L-Glutamate (R05052, EC 2.6.1.1). Catalysed by aspartate aminotransferase, cytoplasmic: AAT2, SPAPADRAFT_62672; aspartate aminotransferase, mitochondrial: SPAPADRAFT_60646.
  L-erythro-4-Hydroxyglutamate <=> L-1-Pyrroline-3-hydroxy-5-carboxylate. L-1-Pyrroline-3-hydroxy-5-carboxylate + NAD+ + 2 H2O <=> L-erythro-4-Hydroxyglutamate + NADH + H+ (R04444, EC 1.2.1.88). Catalysed by 1-pyrroline-5-carboxylate dehydrogenase: SPAPADRAFT_63037.
  L-erythro-4-Hydroxyglutamate <=> L-1-Pyrroline-3-hydroxy-5-carboxylate. L-1-Pyrroline-3-hydroxy-5-carboxylate + NADP+ + 2 H2O <=> L-erythro-4-Hydroxyglutamate + NADPH + H+ (R04445, EC 1.2.1.88). Catalysed by 1-pyrroline-5-carboxylate dehydrogenase: SPAPADRAFT_63037.
  L-erythro-4-Hydroxyglutamate <=> L-4-Hydroxyglutamate semialdehyde. L-erythro-4-Hydroxyglutamate + NADH + H+ <=> L-4-Hydroxyglutamate semialdehyde + NAD+ + H2O (R05051, EC 1.2.1.88). Catalysed by 1-pyrroline-5-carboxylate dehydrogenase: SPAPADRAFT_63037.
  L-Serine + Glyoxylate <=> Glycine + Hydroxypyruvate. L-Serine + Pyruvate <=> Hydroxypyruvate + L-Alanine (R00585, EC 2.6.1.51). Catalysed by alanine-glyoxylate transaminase / serine-glyoxylate transaminase / serine-pyruvate transaminase: SPAPADRAFT_143334.
  Pyridoxine <=> Pyridoxine phosphate. ATP + Pyridoxine <=> ADP + Pyridoxine phosphate (R01909, EC 2.7.1.35). Catalysed by pyridoxine kinase: SPAPADRAFT_58523, SPAPADRAFT_63241.
  Glycine <=> L-Threonine. L-Threonine <=> Glycine + Acetaldehyde (R00751, EC 4.1.2.48). Catalysed by threonine aldolase: SPAPADRAFT_59618, GLY2 (SPAPADRAFT_61432).
  Pyruvate <=> (S)-Lactate. (S)-Lactate + 2 Ferricytochrome c <=> Pyruvate + 2 Ferrocytochrome c + 2 H+ (R00196, EC 1.1.2.3). Catalysed by L-lactate dehydrogenase (cytochrome): CYB2 (SPAPADRAFT_61658).
  Acetate <=> Acetyl-CoA. Acetyl-CoA + H2O <=> CoA + Acetate (R00227, EC 3.1.2.1). Catalysed by acetyl-CoA hydrolase: SPAPADRAFT_61211.
  Acetate <=> Acetyl adenylate. ATP + Acetate <=> Diphosphate + Acetyl adenylate (R00316, EC 6.2.1.1). Catalysed by acetyl-CoA synthetase: ACS2, ACS1.
  Acetyl adenylate <=> Acetyl-CoA. Acetyl adenylate + CoA <=> AMP + Acetyl-CoA (R00236, EC 6.2.1.1). Catalysed by acetyl-CoA synthetase: ACS2, ACS1.
  Acetaldehyde <=> Acetate. Acetaldehyde + NAD+ + H2O <=> Acetate + NADH + H+ (R00710, EC 1.2.1.3). Catalysed by aldehyde dehydrogenase (NAD+): ALD5, SPAPADRAFT_52905, ALD7, ALD2.
  (R)-Lactate <=> Methylglyoxal. (R)-Lactate <=> Methylglyoxal + H2O (R09796, EC 4.2.1.130). Catalysed by D-lactate dehydratase: SPAPADRAFT_51238.
  Pyruvate <=> (R)-Lactate. (R)-Lactate + 2 Ferricytochrome c <=> Pyruvate + 2 Ferrocytochrome c + 2 H+ (R00197, EC 1.1.2.4). Catalysed by D-lactate dehydrogenase (cytochrome): DLD1 (SPAPADRAFT_59081).
  Pyruvate <=> Acetyl-CoA. Pyruvate + CoA + NAD+ <=> Acetyl-CoA + CO2 + NADH + H+ (R00209, EC 1.2.1.104). Catalysed by pyruvate dehydrogenase E1 component subunit alpha: PDA1 (SPAPADRAFT_59001); pyruvate dehydrogenase E1 component subunit beta: PDH1 (SPAPADRAFT_58866); dihydrolipoyl dehydrogenase: SPAPADRAFT_59335; pyruvate dehydrogenase E2 component (dihydrolipoyllysine-residue acetyltransferase): LAT1 (SPAPADRAFT_57461).
  Pyruvate <=> L-Cysteine. L-Cysteine + H2O <=> Hydrogen sulfide + Pyruvate + Ammonia (R00782, EC 4.4.1.1, 4.4.1.13). Catalysed by cystathionine gamma-lyase: CYS3; cysteine-S-conjugate beta-lyase: SPAPADRAFT_60930.
  L-Cystine <=> Thiocysteine. L-Cystine + H2O <=> Pyruvate + Ammonia + Thiocysteine (R02408, EC 4.4.1.1, 4.4.1.13). Catalysed by cystathionine gamma-lyase: CYS3; cysteine-S-conjugate beta-lyase: SPAPADRAFT_60930.
  L-Cysteate <=> 3-Sulfopyruvate. L-Cysteate + 2-Oxoglutarate <=> 3-Sulfopyruvate + L-Glutamate (R02433, EC 2.6.1.1). Catalysed by aspartate aminotransferase, cytoplasmic: AAT2, SPAPADRAFT_62672; aspartate aminotransferase, mitochondrial: SPAPADRAFT_60646.
  Pyruvate <=> Mercaptopyruvate. Mercaptopyruvate + Thioredoxin <=> Hydrogen sulfide + Pyruvate + Thioredoxin disulfide (R03105, EC 2.8.1.2). Catalysed by thiosulfate/3-mercaptopyruvate sulfurtransferase: SPAPADRAFT_136200.
  3-Sulfinylpyruvate <=> 3-Sulfino-L-alanine. 3-Sulfino-L-alanine + 2-Oxoglutarate <=> 3-Sulfinylpyruvate + L-Glutamate (R02619, EC 2.6.1.1). Catalysed by aspartate aminotransferase, cytoplasmic: AAT2, SPAPADRAFT_62672; aspartate aminotransferase, mitochondrial: SPAPADRAFT_60646.
  3-Sulfino-L-alanine <=> L-Cysteine. L-Cysteine + Oxygen <=> 3-Sulfino-L-alanine (R00893, EC 1.13.11.20). Catalysed by cysteine dioxygenase: SPAPADRAFT_59145.
  L-Cysteine + [Enzyme]-cysteine <=> [Enzyme]-S-sulfanylcysteine. [Enzyme]-cysteine + L-Cysteine <=> [Enzyme]-S-sulfanylcysteine + L-Alanine (R07460, EC 2.8.1.7). Catalysed by cysteine desulfurase: SPAPADRAFT_57634.
  3-Sulfino-L-alanine <=> Hypotaurine. 3-Sulfino-L-alanine <=> Hypotaurine + CO2 (R02466, EC 4.1.1.15). Catalysed by glutamate decarboxylase: SPAPADRAFT_61506, SPAPADRAFT_61865.
  Taurine <=> L-Cysteate. L-Cysteate <=> Taurine + CO2 (R01682, EC 4.1.1.15). Catalysed by glutamate decarboxylase: SPAPADRAFT_61506, SPAPADRAFT_61865.
